# Inositol phosphate metabolism - Lacticaseibacillus rhamnosus LOCK908
KEGG pathway lrc00562
Organism: Lacticaseibacillus rhamnosus LOCK908 (Prokaryotes > Bacteria > Bacilli > Lacticaseibacillus)
Genes are placed on KEGG's reference pathway by orthology. The organism may not use every step.
Class: Metabolism > Carbohydrate metabolism

[Reactions]
1D-myo-Inositol 3-phosphate => myo-Inositol. 1D-myo-Inositol 3-phosphate + H2O <=> myo-Inositol + Orthophosphate (R01187, EC 3.1.3.25). Catalysed by myo-inositol-1(or 4)-monophosphatase: LOCK908_1377.
Inositol 1-phosphate => myo-Inositol. Inositol 1-phosphate + H2O <=> myo-Inositol + Orthophosphate (R01185, EC 3.1.3.25). Catalysed by myo-inositol-1(or 4)-monophosphatase: LOCK908_1377.
myo-Inositol <=> 2,4,6/3,5-Pentahydroxycyclohexanone. myo-Inositol + NAD+ <=> 2,4,6/3,5-Pentahydroxycyclohexanone + NADH + H+ (R01183, EC 1.1.1.18). Catalysed by myo-inositol 2-dehydrogenase / D-chiro-inositol 1-dehydrogenase: LOCK908_0266, LOCK908_0267.
2,4,6/3,5-Pentahydroxycyclohexanone <=> 3D-3,5/4-Trihydroxycyclohexane-1,2-dione. 2,4,6/3,5-Pentahydroxycyclohexanone <=> 3D-3,5/4-Trihydroxycyclohexane-1,2-dione + H2O (R02782, EC 4.2.1.44). Catalysed by inosose dehydratase: LOCK908_0268.
3D-3,5/4-Trihydroxycyclohexane-1,2-dione => 5-Deoxy-D-glucuronate. 3D-3,5/4-Trihydroxycyclohexane-1,2-dione + H2O <=> 5-Deoxy-D-glucuronate (R08603, EC 3.7.1.22). Catalysed by 3D-(3,5/4)-trihydroxycyclohexane-1,2-dione acylhydrolase (decyclizing): LOCK908_0265.
5-Deoxy-D-glucuronate <=> 2-Deoxy-5-keto-D-gluconic acid (R08503, EC 5.3.1.30). Catalysed by 5-deoxy-glucuronate isomerase: LOCK908_0263.
2-Deoxy-5-keto-D-gluconic acid => 2-Deoxy-5-keto-D-gluconic acid 6-phosphate. 2-Deoxy-5-keto-D-gluconic acid + ATP <=> 2-Deoxy-5-keto-D-gluconic acid 6-phosphate + ADP (R05661, EC 2.7.1.92). Catalysed by 5-dehydro-2-deoxygluconokinase: LOCK908_0264.
2-Deoxy-5-keto-D-gluconic acid 6-phosphate => Glycerone phosphate + 3-Oxopropanoate. 2-Deoxy-5-keto-D-gluconic acid 6-phosphate <=> 3-Oxopropanoate + Glycerone phosphate (R05378, EC 4.1.2.29). Catalysed by 6-phospho-5-dehydro-2-deoxy-D-gluconate aldolase: LOCK908_0269.
3-Oxopropanoate => Acetyl-CoA. 3-Oxopropanoate + CoA + NAD+ <=> Acetyl-CoA + CO2 + NADH + H+ (R00705, EC 1.2.1.18, 1.2.1.27). Catalysed by malonate-semialdehyde dehydrogenase (acetylating) / methylmalonate-semialdehyde dehydrogenase: LOCK908_0262.
3-Oxopropanoate => Acetyl-CoA. 3-Oxopropanoate + CoA + NADP+ <=> Acetyl-CoA + CO2 + NADPH + H+ (R00706, EC 1.2.1.18). Catalysed by malonate-semialdehyde dehydrogenase (acetylating) / methylmalonate-semialdehyde dehydrogenase: LOCK908_0262.
Glycerone phosphate => D-Glyceraldehyde 3-phosphate. D-Glyceraldehyde 3-phosphate <=> Glycerone phosphate (R01015, EC 5.3.1.1). Catalysed by triosephosphate isomerase (TIM): LOCK908_1010.
myo-Inositol 4-phosphate => myo-Inositol. myo-Inositol 4-phosphate + H2O <=> myo-Inositol + Orthophosphate (R01186, EC 3.1.3.25). Catalysed by myo-inositol-1(or 4)-monophosphatase: LOCK908_1377.
1D-chiro-Inositol <=> 1-Keto-D-chiro-inositol. 1D-chiro-Inositol + NAD+ <=> 1-Keto-D-chiro-inositol + NADH + H+ (R09951, EC 1.1.1.369). Catalysed by myo-inositol 2-dehydrogenase / D-chiro-inositol 1-dehydrogenase: LOCK908_0266, LOCK908_0267.
1-Keto-D-chiro-inositol <=> 2,4,6/3,5-Pentahydroxycyclohexanone (R09952, EC 5.3.99.11). Catalysed by 2-keto-myo-inositol isomerase: LOCK908_0271.
